One subsystem of Path2Models BMID000000140762, a genome-scale metabolic model of Chlorobium phaeobacteroides (strain DSM 266): 25 reactions and 45 genes.
The model assigns no subsystems; reactions are grouped by the KEGG pathway of their KEGG reaction, so a group may be only a fragment of its pathway. Arrows are two-way because the pipeline did not curate directions.

1. 10-Formyltetrahydrofolate:L-methionyl-tRNA N-formyltransferase, EC 2.1.2.9
   (6S)-5,6,7,8-tetrahydrofolate + N-formylmethionyl-tRNA(fMet) <-> 10-formyltetrahydrofolate(2-) + Met-tRNA(Met)  (intracellular)
   Genes: Cpha266_1860

2. L-Methionine:tRNAMet ligase (AMP-forming), EC 6.1.1.10
   H(+) + diphosphate(3-) + AMP + Met-tRNA(Met) <-> ATP + L-methionine zwitterion + tRNA(Met)  (intracellular)
   Genes: Cpha266_1011 or MetaCyc_GHX4_1037_MONOMER

3. L-Cysteine:tRNA(Cys) ligase (AMP-forming), EC 6.1.1.16
   H(+) + ATP + L-cysteine zwitterion + tRNA(Cys) <-> diphosphate(3-) + AMP + L-cysteinyl-tRNA(Cys)  (intracellular)
   Genes: Cpha266_2392 or MetaCyc_GHX4_2433_MONOMER

4. L-glutamate:tRNA(Glu) ligase (AMP-forming), EC 6.1.1.17, 6.1.1.24
   ATP + L-glutamate + tRNA(Glu) <-> diphosphate(3-) + AMP + L-glutamyl-tRNA(Glu)  (intracellular)
   Genes: Cpha266_0427 or MetaCyc_GHX4_437_MONOMER

5. Glu-tRNA(Gln):L-glutamine amido-ligase(ADP-forming), EC 6.3.5.7
   H2O + ATP + L-glutamine zwitterion + L-glutamyl-tRNA(Glu) <-> 2 H(+) + ADP + L-glutamate + Gln-tRNA(Gln) + phosphate  (intracellular)
   Genes: Cpha266_0399 or Cpha266_2082 or Cpha266_2447 or MetaCyc_GHX4_409_MONOMER or MetaCyc_GHX4_2122_MONOMER or MetaCyc_GHX4_2489_MONOMER

6. L-Glutamine:tRNA(Gln) ligase (AMP-forming), EC 6.1.1.18
   H(+) + diphosphate(3-) + AMP + Gln-tRNA(Gln) <-> ATP + L-glutamine zwitterion + tRNA(Gln)  (intracellular)

7. Asp-tRNA(Asn):L-glutamine amido-ligase (ADP-forming), EC 6.3.5.6
   H2O + ATP + L-glutamine zwitterion + L-aspartyl-tRNA(Asn) <-> 2 H(+) + ADP + L-glutamate + Asn-tRNA(Asn) + phosphate  (intracellular)
   Genes: Cpha266_0399 or Cpha266_2082 or Cpha266_2447

8. L-Asparagine:tRNA(Asn) ligase (AMP-forming), EC 6.1.1.22
   H(+) + diphosphate(3-) + AMP + Asn-tRNA(Asn) <-> L-asparagine zwitterion + ATP + tRNA(Asn)  (intracellular)

9. L-Glutamate:tRNA(Gln) ligase (AMP-forming), EC 6.1.1.24
   H(+) + ATP + tRNA(Gln) + L-glutamate <-> diphosphate(3-) + AMP + L-glutamyl-tRNA(Glu)  (intracellular)
   Genes: MetaCyc_GHX4_437_MONOMER

10. L-Isoleucine:tRNA(Ile) ligase (AMP-forming), EC 6.1.1.5
   H(+) + diphosphate(3-) + AMP + L-isoleucyl-tRNA(Ile) <-> L-isoleucine zwitterion + ATP + tRNA(Ile)  (intracellular)
   Genes: Cpha266_1991 or MetaCyc_GHX4_2031_MONOMER

11. L-Histidine:tRNA(His) ligase (AMP-forming), EC 6.1.1.21
   H(+) + diphosphate(3-) + AMP + L-histidyl-tRNA(His) <-> L-histidine zwitterion + ATP + tRNA(His)  (intracellular)
   Genes: Cpha266_0364 or MetaCyc_GHX4_372_MONOMER

12. L-Phenylalanine:tRNA(Ala) ligase (AMP-forming), EC 6.1.1.20
   H(+) + diphosphate(3-) + AMP + L-phenylalanyl-tRNA(Phe) <-> ATP + tRNA(Phe) + L-phenylalanine  (intracellular)
   Genes: Cpha266_0925 or Cpha266_2505 or MetaCyc_GHX4_947_MONOMER or MetaCyc_GHX4_2548_MONOMER

13. L-Arginine:tRNA(Arg) ligase (AMP-forming), EC 6.1.1.19
   2 H(+) + diphosphate(3-) + AMP + Arg-tRNA(Arg) <-> ATP + L-argininium(1+) + tRNA(Arg)  (intracellular)
   Genes: Cpha266_2702 or MetaCyc_GHX4_2757_MONOMER

14. glycine:tRNA(Gly) ligase (AMP-forming), EC 6.1.1.14
   H(+) + diphosphate(3-) + AMP + glycyl-tRNA(Gly) <-> glycine + ATP + tRNA(Gly)  (intracellular)
   Genes: Cpha266_0045 or MetaCyc_GHX4_45_MONOMER

15. L-Aspartate:tRNA(Asp) ligase (AMP-forming), EC 6.1.1.12, 6.1.1.23
   ATP + L-aspartate(1-) + tRNA(Asp) <-> diphosphate(3-) + AMP + L-aspartyl-tRNA(Asn)  (intracellular)
   Genes: Cpha266_1650 or MetaCyc_GHX4_1685_MONOMER

16. L-Serine:tRNA(Ser) ligase (AMP-forming), EC 6.1.1.11
   H(+) + diphosphate(3-) + AMP + L-seryl-tRNA(Ser) <-> ATP + L-serine + tRNA(Ser)  (intracellular)
   Genes: Cpha266_1765 or MetaCyc_GHX4_1802_MONOMER

17. L-serine:tRNASec ligase (AMP-forming), EC 6.1.1.11
   H(+) + ATP + L-serine + tRNA(Sec) <-> diphosphate(3-) + AMP + L-seryl-tRNA(Sec)  (intracellular)
   Genes: Cpha266_1765 or MetaCyc_GHX4_1802_MONOMER

18. L-Valine:tRNAVal ligase (AMP-forming), EC 6.1.1.9
   H(+) + diphosphate(3-) + AMP + L-valyl-tRNA(Val) <-> L-valine zwitterion + ATP + tRNA(Val)  (intracellular)
   Genes: Cpha266_2029 or MetaCyc_GHX4_2069_MONOMER

19. L-Alanine:tRNA(Ala) ligase (AMP-forming), EC 6.1.1.7
   H(+) + diphosphate(3-) + AMP + Ala-tRNA(Ala) <-> ATP + L-alanine zwitterion + tRNA(Ala)  (intracellular)
   Genes: Cpha266_0243 or MetaCyc_GHX4_249_MONOMER

20. L-Lysine:tRNALys ligase (AMP-forming), EC 6.1.1.6
   H(+) + ATP + L-lysinium(1+) + MNXM95609 <-> diphosphate(3-) + AMP + L-lysyl-tRNA(Lys)  (intracellular)
   Genes: Cpha266_1739 or MetaCyc_GHX4_1776_MONOMER

21. L-Leucine:tRNA(Leu) ligase (AMP-forming), EC 6.1.1.4
   H(+) + diphosphate(3-) + AMP + Leu-tRNA(Leu) <-> L-leucine zwitterion + ATP + tRNA(Leu)  (intracellular)
   Genes: Cpha266_0551 or MetaCyc_GHX4_562_MONOMER

22. L-Threonine:tRNA(Thr) ligase (AMP-forming), EC 6.1.1.3
   H(+) + diphosphate(3-) + AMP + L-threonyl-tRNA(Thr) <-> L-threonine zwitterion + ATP + tRNA(Thr)  (intracellular)
   Genes: Cpha266_2501 or MetaCyc_GHX4_2544_MONOMER

23. L-Tryptophan -tRNA(Trp) ligase (AMP-forming), EC 6.1.1.2
   H(+) + diphosphate(3-) + AMP + L-tryptophyl-tRNA(Trp) <-> ATP + tRNA(Trp) + L-tryptophan zwitterion  (intracellular)
   Genes: Cpha266_2700 or MetaCyc_GHX4_2755_MONOMER

24. L-Tyrosine:tRNA(Tyr) ligase (AMP-forming), EC 6.1.1.1
   H(+) + diphosphate(3-) + AMP + L-tyrosyl-tRNA(Tyr) <-> ATP + L-tyrosine zwitterion + tRNA(Tyr)  (intracellular)
   Genes: Cpha266_0814 or MetaCyc_GHX4_830_MONOMER

25. L-proline:tRNA(Pro) ligase (AMP-forming), EC 6.1.1.15
   H(+) + diphosphate(3-) + AMP + L-prolyl-tRNA(Pro) <-> L-proline + ATP + tRNA(Pro)  (intracellular)
   Genes: Cpha266_1877 or MetaCyc_GHX4_1914_MONOMER

Subsystem: Aminoacyl-tRNA biosynthesis